Starch and sucrose metabolism in Salmonella enterica subsp enterica serovar Enteritidis str CDC 2010K 1884
Subsystem of AGORA2 Salmonella enterica subsp enterica serovar Enteritidis str CDC 2010K 1884, a genome-scale metabolic model of Salmonella enterica subsp enterica serovar Enteritidis str CDC 2010K 1884, version 2.01. It holds 20 reactions and 13 genes.

- Maltose + maltotriose → D-glucose + Maltotetraose in the cytosol. Amylomaltase (maltotriose) (EC 2.4.1.25), encoded by SEEE1884_RS40280. MetaNetX MNXR94163.
- H2O + alpha-Methyl-D-glucoside ⇌ D-glucose + methanol in the cytosol. beta-glucosidase (methyl-alpha-D-glucoside) (EC 3.2.1.21), encoded by SEEE1884_RS25750. MetaNetX MNXR94312.
- H2O + beta-Methylglucoside ⇌ D-glucose + methanol in the cytosol. beta-glucosidase (EC 3.2.1.21), encoded by SEEE1884_RS25750. MetaNetX MNXR94313.
- Maltose + Maltotetraose → D-glucose + maltopentaose in the cytosol. Amylomaltase (maltotetraose) (EC 2.4.1.25), encoded by SEEE1884_RS40280. MetaNetX MNXR94164.
- Maltose + maltopentaose → D-glucose + Maltohexaose in the cytosol. Amylomaltase (maltopentaose) (EC 2.4.1.25), encoded by SEEE1884_RS40280. MetaNetX MNXR94165.
- Maltose + Maltohexaose → D-glucose + maltoheptaose in the cytosol. Amylomaltase (maltohexaose) (EC 2.4.1.25), encoded by SEEE1884_RS40280. MetaNetX MNXR94166.
- maltoheptaose + phosphate ⇌ D-Glucose 1-phosphate + Maltohexaose in the cytosol. Maltodextrin phosphorylase (maltoheptaose) (EC 2.4.1.1), encoded by SEEE1884_RS40275. MetaNetX MNXR39736.
- CTP + D-Glucose 1-phosphate + H+ ⇌ CDPglucose + Diphosphate in the cytosol. Glucose-1-phosphate cytidylyltransferase (EC 2.7.7.33), encoded by SEEE1884_RS32600. MetaNetX MNXR71287.
- maltopentaose + phosphate ⇌ D-Glucose 1-phosphate + Maltotetraose in the cytosol. Maltodextrin phosphorylase (maltopentaose) (EC 2.4.1.1), encoded by SEEE1884_RS40275. MetaNetX MNXR83380.
- Maltohexaose + phosphate ⇌ D-Glucose 1-phosphate + maltopentaose in the cytosol. Maltodextrin phosphorylase (maltohexaose) (EC 2.4.1.1), encoded by SEEE1884_RS40275. MetaNetX MNXR39735.
- cellobiose + H2O → 2 D-glucose in the cytosol. 1,4-beta-D-Glucan glucohydrolase (EC 3.2.1.21), encoded by SEEE1884_RS25750. MetaNetX MNXR6106.
- ADP alpha-D-glucoside(2-) → ADP + Glycogen + H+ in the cytosol. glycogen synthase (ADPGlc) (EC 2.4.1.21), encoded by SEEE1884_RS40175. MetaNetX MNXR80378.
- Glycogen + phosphate → D-Glucose 1-phosphate in the cytosol. glycogen phosphorylase, encoded by SEEE1884_RS40275 or SEEE1884_RS40180. MetaNetX MNXR93939.
- H2O + Maltose → 2 D-glucose in the cytosol. Alpha-Glucosidase (EC 3.2.1.20), encoded by SEEE1884_RS30115. KEGG R00028; MetaNetX MNXR101350.
- H2O + Maltose 6-phosphate → D-Glucose 6-phosphate + D-glucose in the cytosol. maltose-6-phosphate hydrolase (EC 3.2.1.122), no gene assigned. MetaNetX MNXR93691.
- D-Glucose 6-phosphate + UDPglucose → H+ + alpha,alpha-Trehalose 6-phosphate + UDP in the cytosol. alpha,alpha-trehalose-phosphate synthase (UDP-forming) (EC 2.4.1.15), encoded by SEEE1884_RS37335. MetaNetX MNXR69996.
- H2O + alpha,alpha-Trehalose 6-phosphate → D-Glucose 6-phosphate + D-glucose in the cytosol. trehalose-6-phosphate hydrolase (EC 3.2.1.93), encoded by SEEE1884_RS28245. MetaNetX MNXR93690.
- H2O + alpha,alpha-Trehalose 6-phosphate → phosphate + Trehalose in the cytosol. trehalose-phosphatase (EC 3.1.3.12), encoded by SEEE1884_RS37340. MetaNetX MNXR5121.
- H2O + Trehalose → 2 D-glucose in the cytosol. Alpha, Alpha-Trehalase (EC 3.2.1.28), encoded by SEEE1884_RS36595 or SEEE1884_RS39845. KEGG R06103; MetaNetX MNXR95163.
- Acetyl-CoA + Maltose ⇌ Acetyl-maltose + CoA in the cytosol. maltose O-acetyltransferase (EC 2.3.1.79), encoded by SEEE1884_RS29770. MetaNetX MNXR3392.

Genes: SEEE1884_RS40280, SEEE1884_RS25750, SEEE1884_RS32600, SEEE1884_RS40275, SEEE1884_RS40180, SEEE1884_RS40175, SEEE1884_RS30115, SEEE1884_RS29770, SEEE1884_RS28245, SEEE1884_RS37340, SEEE1884_RS37335, SEEE1884_RS36595, SEEE1884_RS39845